# De Novo Triacylglycerol Biosynthesis TG(i-20:0/22:0/i-14:0) (SMP0040176, PW041080)

Organism: Homo sapiens
Category: Metabolic

## Summary
A triglyceride (TG, triacylglycerol, TAG, or triacylglyceride) is an ester derived from glycerol and three fatty acids. Triglycerides are the main constituents of body fat in humans and other animals, as well as vegetable fat. They are also present in the blood to enable the bidirectional transference of adipose fat and blood glucose from the liver, and are a major component of human skin oils. (Wikipedia) De novo biosynthesis of triglycerides is also known as the phosphatidic acid pathway, and it is mainly associated with the liver and adipose tissue. All membrane-localized enzymes are coloured dark green in the image. First, dihydroxyacetone phosphate (or glycerone phosphate) from glycolysis is used by the cytosolic enzyme glycerol-3-phosphate dehydrogenase [NAD(+)] to synthesize sn-glycerol 3-phosphate. Second, the mitochondrial outer membrane enzyme glycerol-3-phosphate acyltransferase esterifies an acyl-group to the sn-1 position of sn-glycerol 3-phosphate to form 1-acyl-sn-glycerol 3-phosphate (lysophosphatidic acid or LPA). The next three steps are localized to the endoplasmic reticulum membrane. The enzyme 1-acyl-sn-glycerol-3-phosphate acyltransferase converts LPA into phosphatidic acid (1,2-diacyl-sn-glycerol 3-phosphate) by esterifying an acyl-group to the sn-2 position of the glycerol backbone. Next, magnesium-dependent phosphatidate phosphatase catalyzes the conversion of phosphatidic acid into diacylglycerol. Last, the enzyme diacylglycerol O-acyltransferase synthesizes triacylglycerol from diacylglycerol and a fatty acyl-CoA.

## Reactions and transport
1. NADH + Dihydroxyacetone phosphate + Hydrogen Ion => NAD + Glycerol 3-phosphate; enzyme: Glycerol-3-phosphate dehydrogenase [NAD(+)], cytoplasmic (GPD1)
2. Isoeicosanoyl-CoA + Glycerol 3-phosphate => Coenzyme A + LPA(i-20:0/0:0); enzyme: Glycerol-3-phosphate acyltransferase 1, mitochondrial (GPAM)
3. LPA(i-20:0/0:0) + Docosanoyl-CoA => Coenzyme A + PA(i-20:0/22:0); enzyme: 1-acyl-sn-glycerol-3-phosphate acyltransferase alpha (AGPAT1)
4. Water + PA(i-20:0/22:0) => DG(i-20:0/22:0/0:0) + Phosphate; enzyme: Phosphatidate phosphatase LPIN1 (LPIN1)
5. DG(i-20:0/22:0/0:0) + Isotetradecanoyl-CoA => Coenzyme A + TG(i-20:0/22:0/i-14:0); enzyme: Diacylglycerol O-acyltransferase 1 (DGAT1)

## Linked pathways
Glycolysis via Dihydroxyacetone phosphate

## Proteins
Glycerol-3-phosphate acyltransferase 1, mitochondrial (GPAM, Q9HCL2); Glycerol-3-phosphate dehydrogenase [NAD(+)], cytoplasmic (GPD1, P21695); 1-acyl-sn-glycerol-3-phosphate acyltransferase alpha (AGPAT1, Q99943); Diacylglycerol O-acyltransferase 1 (DGAT1, O75907); Phosphatidate phosphatase LPIN1 (LPIN1, Q14693)

## Metabolites
Coenzyme A; DG(i-20:0/22:0/0:0); Dihydroxyacetone phosphate; Docosanoyl-CoA; Glycerol 3-phosphate; Hydrogen Ion; Isoeicosanoyl-CoA; Isotetradecanoyl-CoA; LPA(i-20:0/0:0); NAD; NADH; PA(i-20:0/22:0); Phosphate; TG(i-20:0/22:0/i-14:0); Water

## References
PMID 18238778, PMID 21873652, PMID 16214399, PMID 8944226, PMID 24549054, PMID 7772607, PMID 14702039, PMID 17974005